KBase model GCF_000828975.1: Glutathione metabolism
Organism: Burkholderiales bacterium GJ-E10
4 reactions and 7 genes.
The model file names no subsystems; reactions are grouped by the subsystem or pathway that their identifiers have in BiGG, VMH, KEGG or MetaCyc, so a group may be only a fragment of its pathway.

- ATP + Glycine + gamma-Glutamylcysteine → ADP + Phosphate + GSH + H+ in the cytosol. gamma-L-Glutamyl-L-cysteine:glycine ligase (ADP-forming) (EC 6.3.2.3), encoded by E1O_RS14985.
- H2O2 + 2 GSH → 2 H2O + Oxidized glutathione in the cytosol. Glutathione:hydrogen-peroxide oxidoreductase (EC 1.11.1.9), encoded by E1O_RS05065.
- H2O + GSH ⇌ L-Glutamate + Cys-Gly in the cytosol. glutathione gamma-glutamylaminopeptidase (EC 2.3.2.2, 3.4.19.13), encoded by E1O_RS04525 and E1O_RS12510.
- H2O + Cys-Gly ⇌ Glycine + L-Cysteine in the cytosol. L-cysteinylglycine dipeptidase (EC 3.4.11.1, 3.4.11.2, 3.4.11.23), encoded by E1O_RS07815 or E1O_RS00360 or E1O_RS10400.